Alternate Carbon Metabolism in Rhizobium leguminosarum bv. trifolii WSM1689
Subsystem of KBase model GCF_000517605.1, a genome-scale metabolic model of Rhizobium leguminosarum bv. trifolii WSM1689. It holds 10 reactions and 13 genes.
The model file names no subsystems; reactions are grouped by the subsystem or pathway that their identifiers have in BiGG, VMH, KEGG or MetaCyc, so a group may be only a fragment of its pathway.

1. Lactose galactohydrolase (rxn00816_c0), EC 3.2.1.108, 3.2.1.23
   H2O + LACT <=> D-Glucose + Galactose  (cytosol)
   Genes: RLEG3_RS16840 and RLEG3_RS18850 and RLEG3_RS19215 and RLEG3_RS16810 and RLEG3_RS13220 and RLEG3_RS32210

2. Maltodextrin glucosidase (maltopentaose) (rxn08934_c0)
   H2O + Maltopentaose <=> D-Glucose + Maltotetraose  (cytosol)
   Genes: RLEG3_RS16360

3. Maltodextrin glucosidase (maltohexaose) (rxn08935_c0)
   H2O + Maltohexaose <=> D-Glucose + Maltopentaose  (cytosol)
   Genes: RLEG3_RS16360

4. Maltodextrin glucosidase (maltotetraose) (rxn08933_c0)
   H2O + Maltotetraose <=> D-Glucose + Amylotriose  (cytosol)
   Genes: RLEG3_RS16360

5. Maltodextrin glucosidase (maltoheptaose) (rxn08936_c0)
   H2O + Maltoheptaose <=> D-Glucose + Maltohexaose  (cytosol)
   Genes: RLEG3_RS16360

6. Amylomaltase (maltohexaose) (rxn08129_c0), EC 2.4.1.25
   Maltose + Maltohexaose <=> D-Glucose + Maltoheptaose  (cytosol)
   Genes: RLEG3_RS25405

7. Acetyl-CoA:maltose O-acetyltransferase (rxn01133_c0), EC 2.3.1.79
   Acetyl-CoA + Maltose => CoA + Acetyl-maltose  (cytosol)
   Genes: RLEG3_RS22905 and RLEG3_RS29485

8. Glycolate oxidase (rxn08655_c0)
   Glycolate + Ubiquinone-8 <=> Glyoxalate + Ubiquinol-8  (cytosol)
   Genes: RLEG3_RS02575 and RLEG3_RS02570 and RLEG3_RS02565

9. Glycolate oxidase (rxn08656_c0)
   Glycolate + Menaquinone 8 => Glyoxalate + Menaquinol 8  (cytosol)
   Genes: RLEG3_RS02575 and RLEG3_RS02570 and RLEG3_RS02565

10. Glycolate oxidase (rxn08657_c0)
   Glycolate + 2-Demethylmenaquinone 8 => Glyoxalate + 2-Demethylmenaquinol 8  (cytosol)
   Genes: RLEG3_RS02575 and RLEG3_RS02570 and RLEG3_RS02565